Pathway: Glutathione metabolism - Pontibacillus sp. ALD_SL1
KEGG pathway pona00480
Organism: Pontibacillus sp. ALD_SL1 (Prokaryotes > Bacteria > Bacilli > Pontibacillus)
The steps and any description are KEGG's general ones. This genome's genes are matched to them by orthology.
Only part of this genome's gene assignments is listed here.
Class: Metabolism > Metabolism of other amino acids

[Reactions]
  Glutathione => Cys-Gly + L-Glutamate. Glutathione + H2O <=> Cys-Gly + L-Glutamate (R00494, EC 3.4.19.13). Catalysed by gamma-glutamyltranspeptidase / glutathione hydrolase: ggt (IMZ31_06750).
  Glutathione + L-Amino acid => (5-L-Glutamyl)-L-amino acid + Cys-Gly. Glutathione + L-Amino acid <=> Cys-Gly + (5-L-Glutamyl)-L-amino acid (R01262, EC 2.3.2.2). Catalysed by gamma-glutamyltranspeptidase / glutathione hydrolase: ggt.
  R-S-Glutathione => R-S-Cysteinylglycine + L-Glutamate. R-S-Glutathione + H2O <=> R-S-Cysteinylglycine + L-Glutamate (R03916, EC 2.3.2.2). Catalysed by gamma-glutamyltranspeptidase / glutathione hydrolase: ggt.
  NADP+ => NADPH. Isocitrate + NADP+ <=> 2-Oxoglutarate + CO2 + NADPH + H+ (R00267, EC 1.1.1.42). Catalysed by isocitrate dehydrogenase: icd (IMZ31_14115).
